KBase model GCF_001281115.1: Glycine, serine and threonine metabolism
Organism: Arthrobacter sp. 'calajunan'
25 reactions and 32 genes.
The model file names no subsystems; reactions are grouped by the subsystem or pathway that their identifiers have in BiGG, VMH, KEGG or MetaCyc, so a group may be only a fragment of its pathway.

- ATP + L-Aspartate <-> ADP + 4-Phospho-L-aspartate in the cytosol. ATP:L-aspartate 4-phosphotransferase (EC 2.7.2.4), encoded by AFL94_RS01545.
- NADPH + H+ + 4-Phospho-L-aspartate -> NADP + Phosphate + L-Aspartate4-semialdehyde in the cytosol. L-Aspartate-4-semialdehyde:NADP+ oxidoreductase (phosphorylating) (EC 1.2.1.11), encoded by AFL94_RS12255.
- NAD + L-Homoserine <-> NADH + H+ + L-Aspartate4-semialdehyde in the cytosol. L-Homoserine:NAD+ oxidoreductase (EC 1.1.1.3), encoded by AFL94_RS05920.
- NADP + L-Homoserine <-> NADPH + H+ + L-Aspartate4-semialdehyde in the cytosol. L-Homoserine:NADP+ oxidoreductase (EC 1.1.1.3), encoded by AFL94_RS05920.
- ATP + Glycerate <-> ADP + H+ + 3-Phosphoglycerate in the cytosol. ATP:(R)-glycerate 3-phosphotransferase (EC 2.7.1.31), encoded by AFL94_RS16075.
- NAD + 3-Phosphoglycerate <-> NADH + H+ + 3-Phosphonooxypyruvate in the cytosol. 3-Phospho-D-glycerate:NAD+ 2-oxidoreductase (EC 1.1.1.95), encoded by AFL94_RS03120 and AFL94_RS07120 and AFL94_RS06790 and AFL94_RS01905.
- 2-Oxoglutarate + phosphoserine <-> L-Glutamate + 3-Phosphonooxypyruvate in the cytosol. 3-Phosphoserine:2-oxoglutarate aminotransferase (EC 2.6.1.52), encoded by AFL94_RS02655.
- H2O + O2 + Sarcosine -> H2O2 + Glycine + Formaldehyde in the cytosol. Sarcosine:oxygen oxidoreductase (demethylating) (EC 1.5.3.1), encoded by AFL94_RS16160 and AFL94_RS16150.
- H2O + Glycine + 5-10-Methylenetetrahydrofolate <-> L-Serine + Tetrahydrofolate in the cytosol. 5,10-Methylenetetrahydrofolate:glycine hydroxymethyltransferase (EC 2.1.2.1), encoded by AFL94_RS13435.
- L-Serine -> NH3 + Pyruvate in the cytosol. L-serine ammonia-lyase (EC 4.2.1.13, 4.3.1.17, 4.3.1.19), encoded by AFL94_RS13430.
- Pyruvate + L-Serine <-> L-Alanine + Hydroxypyruvate in the cytosol. L-Serine:pyruvate aminotransferase (EC 2.6.1.51), encoded by AFL94_RS04810.
- L-Serine + Indoleglycerol phosphate -> H2O + L-Tryptophan + Glyceraldehyde3-phosphate in the cytosol. L-serine hydro-lyase [adding 1-C-(indol-3-yl)glycerol 3-phosphate; L-tryptophan and glyceraldehyde-3-phosphate-forming] (EC 4.2.1.20), encoded by AFL94_RS10265 and AFL94_RS10260.
- Tetrahydrofolate + S-Aminomethyldihydrolipoylprotein -> NH3 + 5-10-Methylenetetrahydrofolate + Dihydrolipolprotein in the cytosol. S-aminomethyldihydrolipoylprotein:(6S)-tetrahydrofolate aminomethyltransferase (ammonia-forming) (EC 2.1.2.10), encoded by AFL94_RS13445 and AFL94_RS13440.
- NAD + Dihydrolipolprotein <-> NADH + H+ + Lipoylprotein in the cytosol. dihydrolipoylprotein:NAD+ oxidoreductase (EC 1.8.1.4), encoded by AFL94_RS03875 or (AFL94_RS13450 and AFL94_RS13440) or AFL94_RS13440.
- Glycine + H+ + Lipoylprotein -> CO2 + S-Aminomethyldihydrolipoylprotein in the cytosol. glycine:lipoylprotein oxidoreductase (decarboxylating and acceptor-aminomethylating) (EC 1.4.4.2), encoded by AFL94_RS13450.
- L-Threonine <-> Glycine + Acetaldehyde in the cytosol. L-threonine acetaldehyde-lyase (glycine-forming) (EC 4.1.2.5), encoded by AFL94_RS10455.
- Acetyl-CoA + Glycine <-> CoA + L-2-Amino-acetoacetate in the cytosol. Acetyl-CoA:glycine C-acetyltransferase (EC 2.3.1.29), encoded by AFL94_RS04150.
- NAD + L-Threonine <-> NADH + H+ + L-2-Amino-acetoacetate in the cytosol. L-Threonine:NAD+ oxidoreductase (EC 1.1.1.103), encoded by AFL94_RS04145.
- H2O + O2 + Aminoacetone -> NH3 + H2O2 + 2-Oxopropanal in the cytosol. Aminoacetone:oxygen oxidoreductase(deaminating)(flavin-containing) (EC 1.4.3.21, 1.4.3.4), encoded by AFL94_RS13375.
- ATP + L-Homoserine <-> ADP + H+ + O-Phospho-L-homoserine in the cytosol. ATP:L-homoserine O-phosphotransferase (EC 2.7.1.39), encoded by AFL94_RS05930.
- H2O + O-Phospho-L-homoserine -> Phosphate + L-Threonine in the cytosol. O-phospho-L-homoserine phosphate-lyase (adding water;L-threonine-forming) (EC 4.2.3.1, 4.2.99.2), encoded by AFL94_RS05925.
- L-Threonine -> NH3 + 2-Oxobutyrate in the cytosol. L-threonine ammonia-lyase (2-oxobutanoate-forming) (EC 4.3.1.19), encoded by AFL94_RS03535.
- H2O + phosphoserine -> Phosphate + L-Serine in the cytosol. O-phospho-L-serine phosphohydrolase (EC 3.1.3.3), encoded by AFL94_RS07990 and AFL94_RS12670.
- H2O + Cystathionine -> NH3 + L-Cysteine + 2-Oxobutyrate in the cytosol. L-cystathionine cysteine-lyase (deaminating; 2-oxobutanoate-forming) (EC 4.4.1.1), encoded by AFL94_RS03200 and AFL94_RS12330.
- NAD + Choline <-> NADH + H+ + Betaine aldehyde in the cytosol. choline dehydrogenase (EC 1.1.1.1), encoded by AFL94_RS15130.

Genes: AFL94_RS13430, AFL94_RS03875, AFL94_RS13450, AFL94_RS13440, AFL94_RS01545, AFL94_RS16075, AFL94_RS13435, AFL94_RS16160, AFL94_RS16150, AFL94_RS13375, AFL94_RS05920, AFL94_RS12255, AFL94_RS03535, AFL94_RS04810, AFL94_RS05930, AFL94_RS07990, AFL94_RS12670, AFL94_RS05925, AFL94_RS03120, AFL94_RS07120, AFL94_RS06790, AFL94_RS01905, AFL94_RS13445, AFL94_RS04145, AFL94_RS03200, AFL94_RS12330, AFL94_RS10455, AFL94_RS15130, AFL94_RS10265, AFL94_RS10260, AFL94_RS04150, AFL94_RS02655